# Glutathione metabolism - Wolbachia endosymbiont of Carposina sasakii
KEGG pathway wec00480
Organism: Wolbachia endosymbiont of Carposina sasakii (Prokaryotes > Bacteria > Alphaproteobacteria > Wolbachia)
Genes are placed on KEGG's reference pathway by orthology. The organism may not use every step.
Class: Metabolism > Metabolism of other amino acids

Glutathione biosynthesis, glutamate => glutathione (module M00118, complete in this genome)
Step 1: L-Glutamate => gamma-L-Glutamyl-L-cysteine. ATP + L-Glutamate + L-Cysteine <=> ADP + Orthophosphate + gamma-L-Glutamyl-L-cysteine (R00894, EC 6.3.2.2). Catalysed by glutamate---cysteine ligase: gshA (wCauA_00845).
Step 2: gamma-L-Glutamyl-L-cysteine => Glutathione. ATP + gamma-L-Glutamyl-L-cysteine + Glycine <=> ADP + Orthophosphate + Glutathione (R00497, EC 6.3.2.3). Catalysed by glutathione synthase: gshB (wCauA_03990).

Further reactions
* Cys-Gly => Glycine + L-Cysteine. Cys-Gly + H2O <=> L-Cysteine + Glycine (R00899, EC 3.4.11.1). Catalysed by leucyl aminopeptidase: wCauA_02410.
* RX + Glutathione => R-S-Glutathione. RX + Glutathione <=> Halide + R-S-Glutathione (R03522, EC 2.5.1.18). Catalysed by glutathione S-transferase: wCauA_07040.
* R-S-Cysteinylglycine => S-Substituted L-cysteine + Glycine. R-S-Cysteinylglycine + H2O <=> S-Substituted L-cysteine + Glycine (R04951, EC 3.4.11.1). Catalysed by leucyl aminopeptidase: wCauA_02410.
* NADP+ => NADPH. Isocitrate + NADP+ <=> 2-Oxoglutarate + CO2 + NADPH + H+ (R00267, EC 1.1.1.42). Catalysed by isocitrate dehydrogenase: icd (wCauA_04550).

Modules complete in this genome
* Glutathione biosynthesis, glutamate => glutathione (M00118)
